# Dimethyl Sulfoxide Electron Transfer (SMP0462647)

Organism: Salmonella enterica subsp. enterica serovar Heidelberg str. SL476
Category: Metabolite Pathway / Metabolic
Propagated by homology from SMP0001906

## Summary
The pathway can start in various spots. First step in this case starts with NADH interacting with a menaquinone oxidoreductase resulting in the release of a NADH and a hydrogen Ion, at the same time in the inner membrane a menaquinone interacts with 2 electrons and 2 hydrogen ions thus releasing a menaquinol. This allows for 4 hydrogen ions to be transferred from the cytosol to the periplasmic space. The menaquinol then interacts with a dimethyl sulfoxide reductase resulting in the release of 2 hydrogen ion and 2 electrons. At the same time dimethyl sulfoxide and 2 hydrogen ions interact with the enzyme resulting in the release of a dimethyl sulfide and a water molecule, this reaction happening in the periplasmic space. The second set of reactions starts with a hydrogen interacting with a menaquinone oxidoreductase resulting in the release of two electrons being released into the inner membrane which then react with with 2 hydrogen ion and a menaquinone to produce a menaquinol. This menaquinol then reacts with a trimethylamine N-oxide reductase following the same steps as mentioned before. The third set of reactions starts with with formate interacting with a formate dehydrogenase-O resulting in a release of carbon dioxide and a hydrogen ion, this releases 2 electrons that interact with a menaquinone and two hydrogen ions. This releases a menaquinol which then reacts with a trimethylamine N-oxide reductase following the same steps as mentioned before